# Metabolic pathways - Nonomuraea fuscirosea (part 7 of 9)
KEGG pathway nfs01100
Organism: Nonomuraea fuscirosea (Prokaryotes > Bacteria > Actinomycetota > Nonomuraea)
Genes are placed on KEGG's reference pathway by orthology. The organism may not use every step.

[Further reactions]
Deoxyguanosine <=> dGMP. dGMP + H2O <=> Deoxyguanosine + Orthophosphate (R01968, EC 3.1.3.5). Catalysed by 5'-nucleotidase: OIE67_43495; 5'-nucleotidase: OIE67_26505.
Deoxyguanosine <=> Guanine. Deoxyguanosine + Orthophosphate <=> Guanine + 2-Deoxy-D-ribose 1-phosphate (R01969, EC 2.4.2.1). Catalysed by purine-nucleoside phosphorylase: OIE67_41265.
Tetrahydrofolate <=> 10-Formyltetrahydrofolate. 10-Formyltetrahydrofolate + H2O <=> Formate + Tetrahydrofolate (R00944, EC 3.5.1.10). Catalysed by formyltetrahydrofolate deformylase: purU (OIE67_05295), purU (OIE67_15645).
Folinic acid <=> 5,10-Methenyltetrahydrofolate. ATP + Folinic acid + H+ <=> ADP + Orthophosphate + 5,10-Methenyltetrahydrofolate (R02301, EC 6.3.3.2). Catalysed by 5-formyltetrahydrofolate cyclo-ligase: OIE67_53430.
Tetrahydrofolate <=> 10-Formyltetrahydrofolate. L-Methionyl-tRNA + 10-Formyltetrahydrofolate <=> Tetrahydrofolate + N-Formylmethionyl-tRNA (R03940, EC 2.1.2.9). Catalysed by methionyl-tRNA formyltransferase: fmt (OIE67_28395), OIE67_39265.
Tetrahydrofolate <=> 5,10-Methenyltetrahydrofolate. 5'-Phosphoribosylglycinamide + 5,10-Methenyltetrahydrofolate + H2O <=> 5'-Phosphoribosyl-N-formylglycinamide + Tetrahydrofolate (R04326, EC 2.1.2.2). Catalysed by phosphoribosylglycinamide formyltransferase 1: purN.
L-Methionine <=> Methanethiol. O-Acetyl-L-homoserine + Methanethiol <=> L-Methionine + Acetate (R00651, EC 2.5.1.49). Catalysed by O-acetylhomoserine (thiol)-lyase: OIE67_39355.
Thiosulfate <=> Sulfite. Thiosulfate + Cyanide ion <=> Sulfite + Thiocyanate (R01931, EC 2.8.1.1). Catalysed by thiosulfate/3-mercaptopyruvate sulfurtransferase: OIE67_06670, OIE67_42975.
Adenylyl sulfate <=> P1,P4-Bis(5'-adenosyl)tetraphosphate. Adenylyl sulfate + ATP <=> Sulfate + P1,P4-Bis(5'-adenosyl)tetraphosphate (R01618, EC 2.7.7.53). Catalysed by ATP adenylyltransferase: OIE67_11620.
AMP <=> Adenosine. ATP + Adenosine <=> ADP + AMP (R00185, EC 2.7.1.20). Catalysed by adenosine kinase: OIE67_15640, OIE67_29040.
Adenosine <=> Adenine. Adenosine + Orthophosphate <=> Adenine + alpha-D-Ribose 1-phosphate (R01561, EC 2.4.2.1). Catalysed by purine-nucleoside phosphorylase: OIE67_41265; purine-nucleoside/S-methyl-5'-thioadenosine phosphorylase / adenosine deaminase: pgeF.
AMP <=> Adenine. AMP + Diphosphate <=> Adenine + 5-Phospho-alpha-D-ribose 1-diphosphate (R00190, EC 2.4.2.7). Catalysed by adenine phosphoribosyltransferase: OIE67_11725.
P1,P4-Bis(5'-adenosyl)tetraphosphate <=> ADP. ADP + ATP <=> Orthophosphate + P1,P4-Bis(5'-adenosyl)tetraphosphate (R00126, EC 2.7.7.53). Catalysed by ATP adenylyltransferase: OIE67_11620.
ATP <=> 3',5'-Cyclic AMP. ATP <=> 3',5'-Cyclic AMP + Diphosphate (R00089, EC 4.6.1.1). Catalysed by adenylate cyclase: OIE67_24975, OIE67_40685.
3',5'-Cyclic AMP <=> AMP. 3',5'-Cyclic AMP + H2O <=> AMP (R00191, EC 3.1.4.53). Catalysed by 3',5'-cyclic-AMP phosphodiesterase: OIE67_05930, OIE67_39385.
dATP <=> dADP. dATP + Pyruvate <=> dADP + Phosphoenolpyruvate (R01138, EC 2.7.1.40). Catalysed by pyruvate kinase: pyk.
dADP <=> dAMP. ATP + dAMP <=> ADP + dADP (R01547, EC 2.7.4.3). Catalysed by adenylate kinase: OIE67_34075, OIE67_42165.
dAMP <=> Deoxyadenosine. dAMP + H2O <=> Deoxyadenosine + Orthophosphate (R02088, EC 3.1.3.5). Catalysed by 5'-nucleotidase: OIE67_43495; 5'-nucleotidase: OIE67_26505.
Deoxyadenosine <=> Deoxyinosine. Deoxyadenosine + H2O <=> Deoxyinosine + Ammonia (R02556, EC 3.5.4.4). Catalysed by adenosine deaminase: add, OIE67_41310, OIE67_42400.
Deoxyadenosine <=> Adenine. Deoxyadenosine + Orthophosphate <=> Adenine + 2-Deoxy-D-ribose 1-phosphate (R02557, EC 2.4.2.1). Catalysed by purine-nucleoside phosphorylase: OIE67_41265.
Methanesulfonic acid <=> Sulfite. Methanesulfonic acid + Reduced FMN + Oxygen <=> FMN + Sulfite + H2O + Formaldehyde (R10206, EC 1.14.14.34, 1.14.14.5). Catalysed by FMN reductase: OIE67_11105, OIE67_33510; alkanesulfonate monooxygenase: OIE67_09965, OIE67_18720.
Cob(I)yrinate a,c diamide <=> Adenosyl cobyrinate a,c diamide. Cob(I)yrinate a,c diamide + ATP <=> Adenosyl cobyrinate a,c diamide + Triphosphate (R05220, EC 2.5.1.17). Catalysed by cob(I)alamin adenosyltransferase: OIE67_37825.
1-(5'-Phosphoribosyl)-5-amino-4-imidazolecarboxamide <=> 5-Amino-4-imidazolecarboxyamide. 1-(5'-Phosphoribosyl)-5-amino-4-imidazolecarboxamide + Diphosphate <=> 5-Amino-4-imidazolecarboxyamide + 5-Phospho-alpha-D-ribose 1-diphosphate (R04378, EC 2.4.2.7). Catalysed by adenine phosphoribosyltransferase: OIE67_11725.
Inosine <=> Hypoxanthine. Inosine + H2O <=> Hypoxanthine + D-Ribose (R01770, EC 3.2.2.2). Catalysed by inosine/uridine nucleosidase: OIE67_52105.
Hypoxanthine <=> Adenine. Adenine + H2O <=> Hypoxanthine + Ammonia (R01244, EC 3.5.4.2). Catalysed by adenine deaminase: OIE67_01055, OIE67_35725.
Hypoxanthine <=> Deoxyinosine. Deoxyinosine + Orthophosphate <=> Hypoxanthine + 2-Deoxy-D-ribose 1-phosphate (R02748, EC 2.4.2.1). Catalysed by purine-nucleoside phosphorylase: OIE67_41265.
IMP <=> Hypoxanthine. IMP + Diphosphate <=> Hypoxanthine + 5-Phospho-alpha-D-ribose 1-diphosphate (R01132, EC 2.4.2.8). Catalysed by hypoxanthine phosphoribosyltransferase: hpt.
IMP <=> GMP. IMP + Ammonia + NADP+ <=> GMP + NADPH + H+ (R01134, EC 1.7.1.7). Catalysed by GMP reductase: OIE67_06215.
Dimethylallyl diphosphate <=> tRNA containing 6-isopentenyladenosine. Dimethylallyl diphosphate + tRNA adenine <=> Diphosphate + tRNA containing 6-isopentenyladenosine (R01122, EC 2.5.1.75). Catalysed by tRNA dimethylallyltransferase: miaA (OIE67_35210).
3-Methyl-2-oxobutanoic acid <=> L-Valine. L-Valine + H2O + NAD+ <=> 3-Methyl-2-oxobutanoic acid + Ammonia + NADH + H+ (R01434, EC 1.4.1.23). Catalysed by valine dehydrogenase (NAD+): OIE67_51360.
3-Methyl-2-oxobutanoic acid <=> [Dihydrolipoyllysine-residue (2-methylpropanoyl)transferase] S-(2-methylpropanoyl)dihydrolipoyllysine. 3-Methyl-2-oxobutanoic acid + Enzyme N6-(lipoyl)lysine <=> [Dihydrolipoyllysine-residue (2-methylpropanoyl)transferase] S-(2-methylpropanoyl)dihydrolipoyllysine + CO2 (R01701, EC 1.2.4.4). Catalysed by 2-oxoisovalerate dehydrogenase E1 component subunit alpha: pdhA; 2-oxoisovalerate dehydrogenase E1 component subunit beta: OIE67_23390, OIE67_51490; 2-oxoisovalerate dehydrogenase E1 component: OIE67_08960.
2-Oxobutanoate <=> 2-(alpha-Hydroxypropyl)thiamine diphosphate. 2-Oxobutanoate + Thiamin diphosphate <=> 2-(alpha-Hydroxypropyl)thiamine diphosphate + CO2 (R10996, EC 1.2.4.4). Catalysed by 2-oxoisovalerate dehydrogenase E1 component subunit alpha: pdhA; 2-oxoisovalerate dehydrogenase E1 component subunit beta: OIE67_23390, OIE67_51490; 2-oxoisovalerate dehydrogenase E1 component: OIE67_08960.
2-(alpha-Hydroxypropyl)thiamine diphosphate <=> Enzyme N6-(S-propyldihydrolipoyl)lysine. 2-(alpha-Hydroxypropyl)thiamine diphosphate + Enzyme N6-(lipoyl)lysine <=> Enzyme N6-(S-propyldihydrolipoyl)lysine + Thiamin diphosphate (R10997, EC 1.2.4.4). Catalysed by 2-oxoisovalerate dehydrogenase E1 component subunit alpha: pdhA; 2-oxoisovalerate dehydrogenase E1 component subunit beta: OIE67_23390, OIE67_51490; 2-oxoisovalerate dehydrogenase E1 component: OIE67_08960.
(S)-3-Methyl-2-oxopentanoic acid <=> [Dihydrolipoyllysine-residue (2-methylpropanoyl)transferase] S-(2-methylbutanoyl)dihydrolipoyllysine. (S)-3-Methyl-2-oxopentanoic acid + Enzyme N6-(lipoyl)lysine <=> [Dihydrolipoyllysine-residue (2-methylpropanoyl)transferase] S-(2-methylbutanoyl)dihydrolipoyllysine + CO2 (R04225, EC 1.2.4.4). Catalysed by 2-oxoisovalerate dehydrogenase E1 component subunit alpha: pdhA; 2-oxoisovalerate dehydrogenase E1 component subunit beta: OIE67_23390, OIE67_51490; 2-oxoisovalerate dehydrogenase E1 component: OIE67_08960.
(S)-2-Methylbutanoyl-CoA <=> [Dihydrolipoyllysine-residue (2-methylpropanoyl)transferase] S-(2-methylbutanoyl)dihydrolipoyllysine. (S)-2-Methylbutanoyl-CoA + Enzyme N6-(dihydrolipoyl)lysine <=> CoA + [Dihydrolipoyllysine-residue (2-methylpropanoyl)transferase] S-(2-methylbutanoyl)dihydrolipoyllysine (R03174, EC 2.3.1.168). Catalysed by 2-oxoisovalerate dehydrogenase E2 component (dihydrolipoyl transacylase): OIE67_23395, OIE67_51495.
alpha-D-Glucose <=> D-Fructose (R00878, EC 5.3.1.5). Catalysed by xylose isomerase: OIE67_32950, xylA (OIE67_48880), xylA (OIE67_49165).
D-Fructose <=> D-Fructose 6-phosphate. ATP + D-Fructose <=> ADP + D-Fructose 6-phosphate (R00760, EC 2.7.1.4). Catalysed by fructokinase: OIE67_25170.
D-Fructose 1-phosphate <=> Glycerone phosphate. D-Fructose 1-phosphate <=> Glycerone phosphate + D-Glyceraldehyde (R02568, EC 4.1.2.13). Catalysed by fructose-bisphosphate aldolase, class II: OIE67_41915, fbaA.
D-Fructose 1-phosphate <=> D-Fructose 1,6-bisphosphate. ATP + D-Fructose 1-phosphate <=> ADP + D-Fructose 1,6-bisphosphate (R13203, EC 2.7.1.56). Catalysed by 1-phosphofructokinase: pfkB (OIE67_24160).
alpha-D-Glucose <=> beta-D-Glucose (R01602, EC 5.1.3.3). Catalysed by aldose 1-epimerase: OIE67_35505.
beta-D-Glucose <=> beta-D-Glucose 6-phosphate. ATP + beta-D-Glucose <=> ADP + beta-D-Glucose 6-phosphate (R01600, EC 2.7.1.2). Catalysed by glucokinase: glk; glucokinase: OIE67_06795, OIE67_09350, OIE67_28830, OIE67_31780, OIE67_38405, OIE67_41535, OIE67_54225.
beta-D-Glucose <=> beta-D-Glucose 6-phosphate. Polyphosphate + beta-D-Glucose <=> Polyphosphate + beta-D-Glucose 6-phosphate (R02187, EC 2.7.1.63). Catalysed by polyphosphate glucokinase: OIE67_06990.
alpha-D-Glucose 6-phosphate <=> alpha-D-Glucose. Protein N(pi)-phospho-L-histidine + D-Glucose <=> Protein histidine + alpha-D-Glucose 6-phosphate (R02738, EC 2.7.1.199). Catalysed by sugar PTS system EIIA component: OIE67_40155.
CTP <=> CMP. CTP + H2O <=> CMP + Diphosphate (R00515, EC 3.6.1.-). Catalysed by nucleoside triphosphate pyrophosphatase: OIE67_06145.
CMP <=> Cytidine. CMP + H2O <=> Cytidine + Orthophosphate (R00511, EC 3.1.3.5). Catalysed by 5'-nucleotidase: OIE67_43495; 5'-nucleotidase: OIE67_26505.
Cytidine <=> Uridine. Cytidine + H2O <=> Uridine + Ammonia (R01878, EC 3.5.4.5). Catalysed by cytidine deaminase: OIE67_41340.
Uridine <=> Uracil. Uridine + H2O <=> Uracil + D-Ribose (R01080, EC 3.2.2.3). Catalysed by inosine/uridine nucleosidase: OIE67_52105.
Barbiturate <=> 3-Oxo-3-ureidopropanoate. Barbiturate + H2O <=> 3-Oxo-3-ureidopropanoate (R02139, EC 3.5.2.1). Catalysed by barbiturase: OIE67_08455.
Uracil <=> Pseudouridine 5'-phosphate. Uracil + D-Ribose 5-phosphate <=> Pseudouridine 5'-phosphate + H2O (R01055, EC 4.2.1.70). Catalysed by pseudouridylate synthase: OIE67_09030.
CDP <=> CMP. ATP + CMP <=> ADP + CDP (R00512, EC 2.7.4.25). Catalysed by CMP/dCMP kinase: cmk (OIE67_27485).
dCTP <=> dUTP. dCTP + H2O <=> dUTP + Ammonia (R02325, EC 3.5.4.13). Catalysed by dCTP deaminase: dcd (OIE67_43475).
dUDP <=> dUMP. ATP + dUMP <=> ADP + dUDP (R02098, EC 2.7.4.9). Catalysed by dTMP kinase: tmk.
Cadaverine <=> 5-Aminopentanal. Cadaverine + H2O + Oxygen <=> 5-Aminopentanal + Ammonia + Hydrogen peroxide (R06740, EC 1.4.3.21). Catalysed by primary-amine oxidase: OIE67_33295.
L-Serine <=> D-Serine (R00589, EC 5.1.1.10). Catalysed by amino-acid racemase: OIE67_19710.
L-Serine <=> Dehydroalanine. L-Serine <=> Dehydroalanine + H2O (R00590, EC 4.3.1.17). Catalysed by L-serine dehydratase: OIE67_37450.
L-Serine <=> L-Cysteine. L-Serine + Hydrogen sulfide <=> L-Cysteine + H2O (R00891, EC 4.2.1.22). Catalysed by cystathionine beta-synthase: OIE67_54140.
L-Serine <=> 5,10-Methylenetetrahydromethanopterin. L-Serine + 5,6,7,8-Tetrahydromethanopterin <=> 5,10-Methylenetetrahydromethanopterin + Glycine + H2O (R09099, EC 2.1.2.1). Catalysed by glycine hydroxymethyltransferase: OIE67_08050, OIE67_37890.
D-Glycerate <=> 2-Hydroxy-3-oxopropanoate. D-Glycerate + NAD+ <=> 2-Hydroxy-3-oxopropanoate + NADH + H+ (R01745, EC 1.1.1.60). Catalysed by 2-hydroxy-3-oxopropionate reductase: OIE67_00785, OIE67_34435.
D-Glycerate <=> 2-Hydroxy-3-oxopropanoate. D-Glycerate + NADP+ <=> 2-Hydroxy-3-oxopropanoate + NADPH + H+ (R01747, EC 1.1.1.60). Catalysed by 2-hydroxy-3-oxopropionate reductase: OIE67_00785, OIE67_34435.
Chitin <=> N-Acetyl-D-glucosamine. Chitin + H2O <=> N-Acetyl-D-glucosamine + Chitin (R01206, EC 3.2.1.14). Catalysed by chitinase: OIE67_33720, OIE67_34930.
N-Acetyl-D-glucosamine <=> N-Acetyl-D-mannosamine (R01207, EC 5.1.3.8). Catalysed by N-acylglucosamine 2-epimerase: OIE67_14485.
Chitin <=> Chitobiose. Chitin + H2O <=> Chitobiose + Chitin (R02334, EC 3.2.1.14). Catalysed by chitinase: OIE67_33720, OIE67_34930.
Chitobiose <=> N-Acetyl-D-glucosamine. Chitobiose + H2O <=> 2 N-Acetyl-D-glucosamine (R00022, EC 3.2.1.52). Catalysed by beta-N-acetylhexosaminidase: OIE67_35410, OIE67_36020, nagZ (OIE67_40140), OIE67_41510; hexosaminidase: OIE67_14695, OIE67_51325.
Uroporphyrinogen I <=> Coproporphyrinogen I. Uroporphyrinogen I <=> Coproporphyrinogen I + 4 CO2 (R04972, EC 4.1.1.37). Catalysed by uroporphyrinogen decarboxylase: hemE.
Protoporphyrin <=> Magnesium protoporphyrin. ATP + Protoporphyrin + Magnesium cation + H2O <=> ADP + Orthophosphate + Magnesium protoporphyrin + 2 H+ (R03877, EC 6.6.1.1). Catalysed by magnesium chelatase subunit I: OIE67_54215.
Heme <=> Heme O. Heme + H2O + trans,trans-Farnesyl diphosphate <=> Heme O + Diphosphate (R07411, EC 2.5.1.141). Catalysed by heme o synthase: OIE67_12450.
Heme O <=> Heme A. Heme O + H2O + 2 Acceptor <=> Heme A + 2 Reduced acceptor (R07412, EC 1.17.99.9). Catalysed by heme a synthase: OIE67_12470.
Heme <=> Biliverdin. Heme + 6 Reduced ferredoxin + 3 Oxygen + 6 H+ <=> Biliverdin + Fe2+ + CO + 6 Oxidized ferredoxin + 3 H2O (R11579, EC 1.14.15.20). Catalysed by heme oxygenase (biliverdin-producing, ferredoxin): OIE67_26360.
Hydroxyproline <=> L-1-Pyrroline-3-hydroxy-5-carboxylate. Hydroxyproline + NAD+ <=> L-1-Pyrroline-3-hydroxy-5-carboxylate + NADH + H+ (R03291, EC 1.5.1.2). Catalysed by pyrroline-5-carboxylate reductase: OIE67_22195, proC.
Hydroxyproline <=> L-1-Pyrroline-3-hydroxy-5-carboxylate. Hydroxyproline + NADP+ <=> L-1-Pyrroline-3-hydroxy-5-carboxylate + NADPH + H+ (R03293, EC 1.5.1.2). Catalysed by pyrroline-5-carboxylate reductase: OIE67_22195, proC.
L-Proline <=> D-Proline (R01255, EC 5.1.1.4). Catalysed by proline racemase: OIE67_12495, OIE67_12500.
alpha-D-Ribose 1-phosphate <=> D-Ribose 5-phosphate (R01057, EC 5.4.2.2). Catalysed by phosphoglucomutase: pgm.
UMP <=> UTP. UTP + H2O <=> UMP + Diphosphate (R00662, EC 3.6.1.-). Catalysed by nucleoside triphosphate pyrophosphatase: OIE67_06145.
UMP <=> Uridine. UMP + H2O <=> Uridine + Orthophosphate (R00963, EC 3.1.3.5). Catalysed by 5'-nucleotidase: OIE67_43495; 5'-nucleotidase: OIE67_26505.
UMP <=> Uracil. UMP + Diphosphate <=> Uracil + 5-Phospho-alpha-D-ribose 1-diphosphate (R00966, EC 2.4.2.9). Catalysed by uracil phosphoribosyltransferase: upp (OIE67_47360); pyrimidine operon attenuation protein / uracil phosphoribosyltransferase: pyrR (OIE67_28485).
Riboflavin <=> FMN. FMN + H2O <=> Riboflavin + Orthophosphate (R00548, EC 3.1.3.102). Catalysed by FMN hydrolase / 5-amino-6-(5-phospho-D-ribitylamino)uracil phosphatase: OIE67_25660.
Thiamin diphosphate <=> Thiamin monophosphate. Thiamin diphosphate + H2O <=> Thiamin monophosphate + Orthophosphate (R00615, EC 3.6.1.-). Catalysed by ribosome biogenesis GTPase / thiamine phosphate phosphatase: rsgA.
Thiamin diphosphate <=> Thiamin triphosphate. Thiamin diphosphate + ADP <=> Thiamin triphosphate + AMP (R11319, EC 2.7.4.3). Catalysed by adenylate kinase: OIE67_34075, OIE67_42165.
Inositol 1-phosphate <=> myo-Inositol. Inositol 1-phosphate + H2O <=> myo-Inositol + Orthophosphate (R01185, EC 3.1.3.25). Catalysed by myo-inositol-1(or 4)-monophosphatase: OIE67_07375, OIE67_09270, OIE67_13510, OIE67_27665, OIE67_43385, OIE67_43415.
myo-Inositol <=> 2,4,6/3,5-Pentahydroxycyclohexanone. myo-Inositol + NAD+ <=> 2,4,6/3,5-Pentahydroxycyclohexanone + NADH + H+ (R01183, EC 1.1.1.18). Catalysed by myo-inositol 2-dehydrogenase / D-chiro-inositol 1-dehydrogenase: OIE67_54490.
2,4,6/3,5-Pentahydroxycyclohexanone <=> 3D-3,5/4-Trihydroxycyclohexane-1,2-dione. 2,4,6/3,5-Pentahydroxycyclohexanone <=> 3D-3,5/4-Trihydroxycyclohexane-1,2-dione + H2O (R02782, EC 4.2.1.44). Catalysed by inosose dehydratase: OIE67_36820.
3D-3,5/4-Trihydroxycyclohexane-1,2-dione <=> 5-Deoxy-D-glucuronate. 3D-3,5/4-Trihydroxycyclohexane-1,2-dione + H2O <=> 5-Deoxy-D-glucuronate (R08603, EC 3.7.1.22). Catalysed by 3D-(3,5/4)-trihydroxycyclohexane-1,2-dione acylhydrolase (decyclizing): iolD (OIE67_36865).
5-Deoxy-D-glucuronate <=> 2-Deoxy-5-keto-D-gluconic acid (R08503, EC 5.3.1.30). Catalysed by 5-deoxy-glucuronate isomerase: iolB (OIE67_36860).
1-Phosphatidyl-D-myo-inositol <=> Phosphatidyl-myo-inositol monomannoside. GDP-D-mannose + 1-Phosphatidyl-D-myo-inositol <=> GDP + Phosphatidyl-myo-inositol monomannoside (R12038, EC 2.4.1.345). Catalysed by phosphatidyl-myo-inositol alpha-mannosyltransferase: OIE67_11645.
Triacylated phosphatidyl-myo-inositol monomannoside <=> Triacylated phosphatidyl-myo-inositol dimannoside. GDP-D-mannose + Triacylated phosphatidyl-myo-inositol monomannoside <=> GDP + Triacylated phosphatidyl-myo-inositol dimannoside (R12041, EC 2.4.1.346). Catalysed by phosphatidyl-myo-inositol dimannoside synthase: OIE67_28880.
Phosphatidyl-myo-inositol monomannoside <=> Phosphatidyl-myo-inositol dimannoside. GDP-D-mannose + Phosphatidyl-myo-inositol monomannoside <=> GDP + Phosphatidyl-myo-inositol dimannoside (R12040, EC 2.4.1.346). Catalysed by phosphatidyl-myo-inositol dimannoside synthase: OIE67_28880.
Menaquinone <=> Menaquinol. Menaquinone + H+ + NADH <=> Menaquinol + NAD+ (R02964, EC 1.6.5.2). Catalysed by NAD(P)H dehydrogenase (quinone): OIE67_13995; NAD(P)H dehydrogenase (quinone): wrbA (OIE67_22765); NAD(P)H dehydrogenase (quinone): OIE67_16820, OIE67_17565, OIE67_28545, OIE67_31710.
4-Hydroxybenzoate <=> 4-Hydroxybenzaldehyde. 4-Hydroxybenzaldehyde + NAD+ + H2O <=> 4-Hydroxybenzoate + NADH + H+ (R01293, EC 1.2.1.28). Catalysed by benzaldehyde dehydrogenase (NAD): OIE67_41520.
4-Hydroxybenzaldehyde <=> 4-Cresol. 4-Cresol + 4 Oxidized azurin + H2O <=> 4-Hydroxybenzaldehyde + 4 Reduced azurin + 4 H+ (R02675, EC 1.17.9.1). Catalysed by 4-cresol dehydrogenase (hydroxylating) flavoprotein subunit: OIE67_24840.
3,4-Dihydroxybenzoate <=> 4-Carboxy-2-hydroxymuconate semialdehyde. 3,4-Dihydroxybenzoate + Oxygen <=> 4-Carboxy-2-hydroxymuconate semialdehyde (R01632, EC 1.13.11.8). Catalysed by protocatechuate 4,5-dioxygenase, beta chain: OIE67_17270.
4-Hydroxybenzoate <=> 3,4-Dihydroxybenzoate. 4-Hydroxybenzoate + Oxygen + NADPH + H+ <=> 3,4-Dihydroxybenzoate + NADP+ + H2O (R01298, EC 1.14.13.2). Catalysed by p-hydroxybenzoate 3-monooxygenase: OIE67_09555, OIE67_49825.
2-Polyprenyl-6-methoxy-1,4-benzoquinone <=> 2-Polyprenyl-3-methyl-6-methoxy-1,4-benzoquinone. 2-Polyprenyl-6-methoxy-1,4-benzoquinone + S-Adenosyl-L-methionine <=> 2-Polyprenyl-3-methyl-6-methoxy-1,4-benzoquinone + S-Adenosyl-L-homocysteine (R08774). Catalysed by demethylmenaquinone methyltransferase / 2-methoxy-6-polyprenyl-1,4-benzoquinol methylase: OIE67_45105.
Links Ubiquinol and Ubiquinone. 2 Ubiquinol + Oxygen + 4 H+ <=> 2 Ubiquinone + 2 H2O + 4 H+ (R11325, EC 7.1.1.7). Catalysed by cytochrome bd ubiquinol oxidase subunit I: OIE67_08325, OIE67_26215, OIE67_31810, OIE67_52125; cytochrome bd ubiquinol oxidase subunit II: cydB (OIE67_08320), OIE67_26220, OIE67_31805, OIE67_52120.
L-Homocysteine <=> L-Methionine. S-Methyl-L-methionine + L-Homocysteine <=> 2 L-Methionine (R11063, EC 2.1.1.10). Catalysed by homocysteine S-methyltransferase: mmuM (OIE67_28790).
meso-2,6-Diaminoheptanedioate <=> UDP-N-acetylmuramoyl-L-alanyl-gamma-D-glutamyl-meso-2,6-diaminopimelate. ATP + UDP-N-acetylmuramoyl-L-alanyl-D-glutamate + meso-2,6-Diaminoheptanedioate <=> ADP + Orthophosphate + UDP-N-acetylmuramoyl-L-alanyl-gamma-D-glutamyl-meso-2,6-diaminopimelate (R02788, EC 6.3.2.13). Catalysed by UDP-N-acetylmuramoyl-L-alanyl-D-glutamate--2,6-diaminopimelate ligase: OIE67_28215.
UDP-N-acetylmuramoyl-L-alanyl-gamma-D-glutamyl-meso-2,6-diaminopimelate <=> UDP-N-acetylmuramoyl-L-alanyl-D-glutamyl-6-carboxy-L-lysyl-D-alanyl-D-alanine. ATP + UDP-N-acetylmuramoyl-L-alanyl-gamma-D-glutamyl-meso-2,6-diaminopimelate + D-Alanyl-D-alanine <=> ADP + Orthophosphate + UDP-N-acetylmuramoyl-L-alanyl-D-glutamyl-6-carboxy-L-lysyl-D-alanyl-D-alanine (R04617, EC 6.3.2.10). Catalysed by UDP-N-acetylmuramoyl-tripeptide--D-alanyl-D-alanine ligase: OIE67_19705.
UDP-N-acetylmuramoyl-L-alanyl-D-glutamyl-6-carboxy-L-lysyl-D-alanyl-D-alanine <=> Undecaprenyl-diphospho-N-acetylmuramoyl-L-alanyl-D-glutamyl-meso-2,6-diaminopimeloyl-D-alanyl-D-alanine. UDP-N-acetylmuramoyl-L-alanyl-D-glutamyl-6-carboxy-L-lysyl-D-alanyl-D-alanine + di-trans,poly-cis-Undecaprenyl phosphate <=> UMP + Undecaprenyl-diphospho-N-acetylmuramoyl-L-alanyl-D-glutamyl-meso-2,6-diaminopimeloyl-D-alanyl-D-alanine (R05630, EC 2.7.8.13). Catalysed by phospho-N-acetylmuramoyl-pentapeptide-transferase: mraY (OIE67_28205).
Undecaprenyl-diphospho-N-acetylmuramoyl-L-alanyl-D-glutamyl-meso-2,6-diaminopimeloyl-D-alanyl-D-alanine <=> Undecaprenyl-diphospho-N-acetylmuramoyl-(N-acetylglucosamine)-L-alanyl-D-glutamyl-meso-2,6-diaminopimeloyl-D-alanyl-D-alanine. Undecaprenyl-diphospho-N-acetylmuramoyl-L-alanyl-D-glutamyl-meso-2,6-diaminopimeloyl-D-alanyl-D-alanine + UDP-N-acetyl-alpha-D-glucosamine <=> Undecaprenyl-diphospho-N-acetylmuramoyl-(N-acetylglucosamine)-L-alanyl-D-glutamyl-meso-2,6-diaminopimeloyl-D-alanyl-D-alanine + UDP (R05032, EC 2.4.1.227). Catalysed by UDP-N-acetylglucosamine--N-acetylmuramyl-(pentapeptide) pyrophosphoryl-undecaprenol N-acetylglucosamine transferase: OIE67_24030, murG (OIE67_28190).
Sucrose <=> D-Glucose + D-Fructose. Sucrose + H2O <=> D-Fructose + D-Glucose (R00801, EC 3.2.1.20). Catalysed by alpha-glucosidase: OIE67_05200, OIE67_26020, OIE67_26370, OIE67_38250.
D-Glucose <=> Sucrose. D-Glucose + Levan <=> Sucrose + Levan (R05140, EC 2.4.1.10). Catalysed by levansucrase: OIE67_16660.
alpha,alpha-Trehalose <=> D-Glucose. alpha,alpha-Trehalose + H2O <=> 2 D-Glucose (R00010, EC 3.2.1.28). Catalysed by alpha,alpha-trehalase: OIE67_50420.
UDP-glucose <=> alpha,alpha'-Trehalose 6-phosphate. UDP-glucose + alpha-D-Glucose 6-phosphate <=> UDP + alpha,alpha'-Trehalose 6-phosphate (R02737, EC 2.4.1.15). Catalysed by trehalose 6-phosphate synthase: OIE67_07435, OIE67_51725.
alpha,alpha'-Trehalose 6-phosphate <=> alpha,alpha-Trehalose. alpha,alpha'-Trehalose 6-phosphate + H2O <=> alpha,alpha-Trehalose + Orthophosphate (R02778, EC 3.1.3.12). Catalysed by trehalose 6-phosphate phosphatase: otsB (OIE67_51710).
Cellobiose <=> D-Glucose. Cellobiose + H2O <=> 2 D-Glucose (R00306, EC 3.2.1.21). Catalysed by beta-glucosidase: OIE67_32725, OIE67_41055, OIE67_41215; beta-glucosidase: OIE67_01550, OIE67_12815, OIE67_26135, OIE67_38225.
Cellulose <=> Cellodextrin. Cellulose + H2O <=> Cellulose + Cellodextrin (R11307, EC 3.2.1.4). Catalysed by endoglucanase: OIE67_11395, OIE67_31545, OIE67_45650, OIE67_48535, OIE67_49595.
Cellodextrin <=> Cellobiose. Cellodextrin + (n-2) H2O <=> (n-2) D-Glucose + Cellobiose (R02887, EC 3.2.1.21). Catalysed by beta-glucosidase: OIE67_32725, OIE67_41055, OIE67_41215; beta-glucosidase: OIE67_01550, OIE67_12815, OIE67_26135, OIE67_38225.
Cellodextrin <=> Cellobiose (R11308, EC 3.2.1.4). Catalysed by endoglucanase: OIE67_11395, OIE67_31545, OIE67_45650, OIE67_48535, OIE67_49595.
beta-D-Glucoside <=> D-Glucose. beta-D-Glucoside + H2O <=> D-Glucose + ROH (R03527, EC 3.2.1.21). Catalysed by beta-glucosidase: OIE67_32725, OIE67_41055, OIE67_41215; beta-glucosidase: OIE67_01550, OIE67_12815, OIE67_26135, OIE67_38225.
D-Glucuronolactone <=> D-Glucarate. D-Glucuronolactone + NAD+ + 2 H2O <=> D-Glucarate + NADH + H+ (R02957, EC 1.2.1.3). Catalysed by aldehyde dehydrogenase (NAD+): OIE67_01535, OIE67_04545, OIE67_05400, OIE67_17745, OIE67_20795, OIE67_43795, OIE67_51195.
D-Glucarate <=> 5-Dehydro-4-deoxy-D-glucarate. D-Glucarate <=> 5-Dehydro-4-deoxy-D-glucarate + H2O (R02752, EC 4.2.1.40). Catalysed by glucarate dehydratase: gudD (OIE67_26810), OIE67_26845, OIE67_35550, OIE67_46220.
5-Dehydro-4-deoxy-D-glucarate <=> 2,5-Dioxopentanoate. 5-Dehydro-4-deoxy-D-glucarate <=> 2,5-Dioxopentanoate + H2O + CO2 (R02279, EC 4.2.1.41). Catalysed by 5-dehydro-4-deoxyglucarate dehydratase: kdgD (OIE67_26815), OIE67_35540, OIE67_38565.
2,5-Dioxopentanoate <=> 2-Oxoglutarate. 2,5-Dioxopentanoate + NAD+ + H2O <=> 2-Oxoglutarate + NADH + H+ (R11768, EC 1.2.1.-). Catalysed by alpha-ketoglutaric semialdehyde dehydrogenase: OIE67_08700, OIE67_33245.
D-Glucarate <=> 2-Dehydro-3-deoxy-D-glucarate. D-Glucarate <=> 2-Dehydro-3-deoxy-D-glucarate + H2O (R08056, EC 4.2.1.40). Catalysed by glucarate dehydratase: gudD, OIE67_26845, OIE67_35550, OIE67_46220.
L-Xylulose <=> L-Xylulose 1-phosphate. ATP + L-Xylulose <=> ADP + L-Xylulose 1-phosphate (R01902, EC 2.7.1.5). Catalysed by rhamnulokinase: OIE67_12080.
L-Arabinose <=> L-Ribulose (R01761, EC 5.3.1.4). Catalysed by L-arabinose isomerase: araA (OIE67_05995), OIE67_23790.
O-Succinyl-L-homoserine <=> 2-Oxobutanoate. O-Succinyl-L-homoserine + H2O <=> 2-Oxobutanoate + Succinate + Ammonia (R00999, EC 2.5.1.48). Catalysed by cystathionine gamma-synthase: OIE67_29450, OIE67_54165.
O-Succinyl-L-homoserine <=> L-Homocysteine. O-Succinyl-L-homoserine + Hydrogen sulfide <=> L-Homocysteine + Succinate (R01288, EC 2.5.1.48). Catalysed by cystathionine gamma-synthase: OIE67_29450, OIE67_54165.
Indole-3-acetaldehyde <=> Indole-3-acetate. Indole-3-acetaldehyde + NAD+ + H2O <=> Indole-3-acetate + NADH + H+ (R02678, EC 1.2.1.3). Catalysed by aldehyde dehydrogenase (NAD+): OIE67_01535, OIE67_04545, OIE67_05400, OIE67_17745, OIE67_20795, OIE67_43795, OIE67_51195.
(Indol-3-yl)acetamide <=> Indole-3-acetate. (Indol-3-yl)acetamide + H2O <=> Indole-3-acetate + Ammonia (R03096, EC 3.5.1.4). Catalysed by amidase: OIE67_09710, OIE67_19870, OIE67_28065, OIE67_43775, OIE67_47195.
Phenylacetyl-CoA <=> Phenylacetic acid. Phenylacetyl-CoA + H2O <=> Phenylacetic acid + CoA (R09840, EC 3.1.2.-). Catalysed by acyl-CoA thioesterase: paaI (OIE67_07415).
3-Oxoadipyl-CoA <=> 3-Oxoadipate. Succinyl-CoA + 3-Oxoadipate <=> Succinate + 3-Oxoadipyl-CoA (R02990, EC 2.8.3.6). Catalysed by 3-oxoadipate CoA-transferase, alpha subunit: OIE67_20805; 3-oxoadipate CoA-transferase, beta subunit: OIE67_20800.
3,4-Dihydroxyphenylacetaldehyde <=> 3,4-Dihydroxyphenylacetate. 3,4-Dihydroxyphenylacetaldehyde + NAD+ + H2O <=> 3,4-Dihydroxyphenylacetate + NADH + H+ (R03300, EC 1.2.1.39). Catalysed by phenylacetaldehyde dehydrogenase: OIE67_15775.
L-Formylkynurenine <=> Formylanthranilate. L-Formylkynurenine + H2O <=> Formylanthranilate + L-Alanine (R03936, EC 3.7.1.3). Catalysed by kynureninase: kynU.
Anthranilate <=> L-Kynurenine. L-Kynurenine + H2O <=> Anthranilate + L-Alanine (R00987, EC 3.7.1.3). Catalysed by kynureninase: kynU.
3-Hydroxyanthranilate <=> Cinnavalininate. 2 3-Hydroxyanthranilate + 4 Oxygen <=> Cinnavalininate + 2 Superoxide + 2 Hydrogen peroxide + 2 H+ (R02670, EC 1.11.1.21, 1.11.1.6). Catalysed by catalase: OIE67_01775, OIE67_45415; catalase-peroxidase: katG.
Nicotinate D-ribonucleotide <=> Nicotinate. Nicotinate D-ribonucleotide + Diphosphate + ADP + Orthophosphate <=> Nicotinate + 5-Phospho-alpha-D-ribose 1-diphosphate + ATP + H2O + H+ (R01724, EC 6.3.4.21). Catalysed by nicotinate phosphoribosyltransferase: OIE67_37595.
Nicotinate <=> Nicotinamide. Nicotinamide + H2O <=> Nicotinate + Ammonia (R01268, EC 3.5.1.19). Catalysed by nicotinamidase/pyrazinamidase: OIE67_20365, OIE67_37600.
Nicotinate D-ribonucleotide <=> Deamino-NAD+. Deamino-NAD+ + H2O <=> AMP + Nicotinate D-ribonucleotide (R03004, EC 3.6.1.22). Catalysed by NAD+ diphosphatase: nudC (OIE67_55190).
Nicotinate D-ribonucleotide <=> Nicotinate D-ribonucleoside. Nicotinate D-ribonucleotide + H2O <=> Nicotinate D-ribonucleoside + Orthophosphate (R03346, EC 3.1.3.5). Catalysed by 5'-nucleotidase: OIE67_43495; 5'-nucleotidase: OIE67_26505.
Nicotinate D-ribonucleoside <=> Nicotinate. Nicotinate D-ribonucleoside + Orthophosphate <=> Nicotinate + alpha-D-Ribose 1-phosphate + H+ (R02295, EC 2.4.2.1). Catalysed by purine-nucleoside phosphorylase: OIE67_41265.
NAD+ <=> NADP+. ATP + NAD+ <=> ADP + NADP+ (R00104, EC 2.7.1.23). Catalysed by NAD+ kinase: OIE67_12240, OIE67_26800.
NAD+ <=> NADP+. NADPH + NAD+ <=> NADP+ + NADH (R00112, EC 1.6.1.1). Catalysed by NAD(P) transhydrogenase: sthA (OIE67_06525).
NAD+ <=> Nicotinamide. NAD+ + Histone N6-acetyl-L-lysine + H2O <=> Nicotinamide + Histone-L-lysine + O-Acetyl-ADP-ribose + H+ (R10633, EC 2.3.1.286). Catalysed by NAD-dependent protein deacetylase/lipoamidase: OIE67_12710.
NAD+ <=> Nicotinamide. NAD+ + Protein N6-acetyl-L-lysine + H2O <=> Nicotinamide + Protein lysine + O-Acetyl-ADP-ribose + H+ (R10634, EC 2.3.1.286). Catalysed by NAD-dependent protein deacetylase/lipoamidase: OIE67_12710.
dGDP <=> dGTP. dGTP + Pyruvate <=> dGDP + Phosphoenolpyruvate (R01858, EC 2.7.1.40). Catalysed by pyruvate kinase: pyk.
dGDP <=> dGMP. ATP + dGMP <=> ADP + dGDP (R02090, EC 2.7.4.8). Catalysed by guanylate kinase: gmk, OIE67_53315.
dCDP <=> dCMP. ATP + dCMP <=> ADP + dCDP (R01665, EC 2.7.4.25). Catalysed by CMP/dCMP kinase: cmk.
Links Enzyme N6-(lipoyl)lysine + 4-Methyl-2-oxopentanoate and [Dihydrolipoyllysine-residue (2-methylpropanoyl)transferase] S-(3-methylbutanoyl)dihydrolipoyllysine. 4-Methyl-2-oxopentanoate + Enzyme N6-(lipoyl)lysine <=> [Dihydrolipoyllysine-residue (2-methylpropanoyl)transferase] S-(3-methylbutanoyl)dihydrolipoyllysine + CO2 (R01702, EC 1.2.4.4). Catalysed by 2-oxoisovalerate dehydrogenase E1 component subunit alpha: pdhA; 2-oxoisovalerate dehydrogenase E1 component subunit beta: OIE67_23390, OIE67_51490; 2-oxoisovalerate dehydrogenase E1 component: OIE67_08960.
GDP-mannose <=> GDP-D-mannuronate. GDP-mannose + H2O + 2 NAD+ <=> GDP-D-mannuronate + 2 NADH + 2 H+ (R00880, EC 1.1.1.132). Catalysed by GDP-mannose 6-dehydrogenase: OIE67_44765.
1,4-beta-D-Mannan <=> D-Mannose. 1,4-beta-D-Mannan + (n-1) H2O <=> n D-Mannose (R01332, EC 3.2.1.78). Catalysed by mannan endo-1,4-beta-mannosidase: OIE67_52290.
L-Alanine <=> Pyruvate. L-Alanine + NAD+ + H2O <=> Pyruvate + Ammonia + NADH + H+ (R00396, EC 1.4.1.1). Catalysed by alanine dehydrogenase: ald (OIE67_29570), ald (OIE67_39760).
L-Alanine <=> D-Alanine (R00401, EC 5.1.1.1). Catalysed by alanine racemase: alr (OIE67_42025).
Formate <=> CO2. Formate + NAD+ <=> H+ + CO2 + NADH (R00519, EC 1.17.1.9). Catalysed by formate dehydrogenase major subunit: OIE67_12075, fdhF (OIE67_14930), fdhF (OIE67_50650); formate dehydrogenase iron-sulfur subunit: OIE67_12070, OIE67_50655; formate dehydrogenase subunit delta: OIE67_50645; formate dehydrogenase subunit gamma: OIE67_50660.
